iPSC_DA (opencobra/cobratoolbox): Inositol phosphate metabolism
Organism: Homo sapiens
22 reactions and 87 genes.

1. Inositol-1, 3, 4, 5, 6-Pentakisphosphate 2-Kinase (MI13456PK)
   Adenosine Triphosphate + Myo-Inositol 1,3,4,5,6-Pentakisphosphate → Proton + Adenosine Diphosphate + Myo-Inositol Hexakisphosphate  (cytosol)

2. ATP:1D-Myo-Inositol-Hexakisphosphate 5-Phosphotransferase (HMR_7652)
   Adenosine Triphosphate + Myo-Inositol Hexakisphosphate → Adenosine Diphosphate + 5-Diphosphoinositol Pentakisphosphate  (cytosol)
   Genes: IP6K2 or PPIP5K2 or IP6K3 or PPIP5K1 or IP6K1

3. ATP:1D-Myo-Inositol-5-Diphosphate-Pentakisphosphate Phosphotransferase (HMR_7656)
   Adenosine Triphosphate + 5-Diphosphoinositol Pentakisphosphate → Adenosine Diphosphate + Diphosphoinositol Tetrakisphosphate  (cytosol)
   Genes: PPIP5K2 or PPIP5K1

4. Myo-Inositol-1-Phosphate Synthase (MI1PS), EC 5.5.1.4
   D-Glucose 6-Phosphate → 1D-Myo-Inositol 1-Phosphate  (cytosol)
   Genes: ISYNA1

5. Diphosphoinositol-1, 3, 4, 6-Tetrakisphosphate Diphosphohydrolase, Nucleus (PMI1346PHn)
   Water + Diphosphoinositol Tetrakisphosphate → Proton + Myo-Inositol 1,3,4,5,6-Pentakisphosphate + Orthophosphate  (nucleus)
   Genes: (IP6K3) or (IP6K2) or (IP6K1) or (IP6K2) or (IP6K2) or (IP6K1) or (IP6K2) or (IP6K2) or (IP6K2)

6. Phosphoinositide Phospholipase C (HMR_0663)
   Water + 1-Phosphatidyl-1D-Myo-Inositol → Proton + 1D-Myo-Inositol 1-Phosphate + 1,2-Diacylglycerol-Ld-Pi-Pool  (cytosol)
   Genes: PLCB4 or PLCH1 or PLCD4 or PLCL1 or PLCG1 or PLCB2 or PLCE1 or PLCZ1 or PLCH2 or PLCB3 or PLCL2 or PLCD3 or PLCB1 or PLCD1 or PLCG2 or PLCXD2

7. Inositol-1, 3, 4, 5-Trisphosphate 5-Phosphatase (MI1345PP)
   Water + 1D-Myo-Inositol 1,3,4,5-Tetrakisphosphate → Orthophosphate + 1D-Myo-Inositol 1,3,4-Trisphosphate  (cytosol)
   Genes: (INPP5D) or (SYNJ1) or (INPPL1) or (INPP5J) or (SYNJ1) or (INPP5J) or (INPP5B) or (INPP5E) or (INPP5A)

8. ATP:1D-Myo-Inositol-1, 3, 4-Trisphosphate 5-Phosphotransferase (HMR_6566)
   Adenosine Triphosphate + 1D-Myo-Inositol 1,3,4-Trisphosphate → Proton + Adenosine Diphosphate + 1D-Myo-Inositol 1,3,4,5-Tetrakisphosphate  (cytosol)
   Genes: ITPK1

9. D-Myo-Inositol 1, 3, 4, 5-Tetrakisphosphate 3-Phosphohydrolase (HMR_6564)
   Water + 1D-Myo-Inositol 1,3,4,5-Tetrakisphosphate → Orthophosphate + 1D-Myo-Inositol 1,4,5-Trisphosphate  (cytosol)
   Genes: MINPP1

10. Inositol-1, 4, 5-Trisphosphate 3-Kinase (MI145PK)
   Adenosine Triphosphate + 1D-Myo-Inositol 1,4,5-Trisphosphate → Proton + Adenosine Diphosphate + 1D-Myo-Inositol 1,3,4,5-Tetrakisphosphate  (cytosol)
   Genes: (ITPKA) or (ITPKC) or (ITPKB)

11. Inositol-1, 4-Bisphosphate 1-Phosphatase (MI14PP), EC 3.1.3.57
   Water + (1R,2R,3R,4R,5R,6S)-2,3,5,6-Tetrahydroxy-4-(Phosphonatooxy)Cyclohexyl Phosphate → Orthophosphate + 1D-Myo-Inositol 4-Phosphate  (cytosol)
   Genes: INPP1

12. Myo-Inositol 4-Phosphatase (MI4PP), EC 3.1.3.25
   Water + 1D-Myo-Inositol 4-Phosphate → Orthophosphate + Myo-Inositol  (cytosol)
   Genes: (IMPA1) or (IMPA2)

13. Phosphatidylinositol-3, 4, 5-Trisphosphate 3-Phosphatase (PI345P3P)
   Water + 1-Phosphatidyl-1D-Myo-Inositol 3,4,5-Trisphosphate → Orthophosphate + Phosphatidylinositol 4,5-Bisphosphate  (cytosol)
   Genes: PTEN

14. Phosphatidylinositol-4, 5-Bisphosphate 4-Phosphatase (PI45P4P)
   Water + Phosphatidylinositol 4,5-Bisphosphate → Orthophosphate + 1-Phosphatidyl-1D-Myo-Inositol 5-Phosphate  (cytosol)

15. Phosphatidylinositol-5-Phosphate 3-Kinase (PI5P3K)
   Adenosine Triphosphate + 1-Phosphatidyl-1D-Myo-Inositol 5-Phosphate → Proton + Adenosine Diphosphate + 1-Phosphatidyl-1D-Myo-Inositol 3,5-Bisphosphate  (cytosol)
   Genes: (PIK3R1 and PIK3CB) or (PIK3R5 and PIK3CG) or (PIK3R1 and PIK3CA) or (PIK3CD and PIK3R1) or (PIK3C2B) or (PIK3C2A) or (PIK3CD and PIK3R2) or (PIK3R1 and PIK3CD) or (PIK3R2 and PIK3CB) or (PIK3CA and PIK3R1) or (PIK3C2G) or (PIK3CA and PIK3R3) or (PIK3CB and PIK3R1) or (HCST and PIK3CG) or (PIK3CB and PIK3R3) or (PIK3CD and PIK3R1) or (PIK3R2 and PIK3CA) or (PIK3C3) or (PIK3CD and PIK3R3) or (PIK3CB and PIK3R1) or (PIK3CA and PIK3R1)

16. HMR 6545 (HMR_6545)
   Water + 1-Phosphatidyl-1D-Myo-Inositol 3,5-Bisphosphate → Orthophosphate + 1-Phosphatidyl-1D-Myo-Inositol 3-Phosphate  (cytosol)
   Genes: MTMR7 or PHPT1 or MTMR1 or MTMR2 or MTMR8 or TNS2 or NT5DC3 or FIG4 or PLPPR5 or NT5C or SGPP1 or CTDSPL2 or PTPRQ or MTMR6 or DUSP11 or PTPDC1 or PLPP7 or SGPP2 or MTMR14 or INPPL1 or PMPCA or INPP5F or NT5M or PLPP6 or SACM1L or MDP1

17. Phosphatidylinositol 3-Phosphate 4-Kinase (PI3P4K)
   Adenosine Triphosphate + 1-Phosphatidyl-1D-Myo-Inositol 3-Phosphate → Proton + Adenosine Diphosphate + 1-Phosphatidyl-1D-Myo-Inositol 3,4-Bisphosphate  (cytosol)
   Genes: (PI4K2A) or (PI4KA) or (PIP5K1A) or (PIP5K1C) or (PIP5K1B) or (PI4KB)

18. 1-Phosphatidyl-1D-Myo-Inositol-3, 4-Bisphosphate 4-Phosphohydrolase (HMR_6549)
   Water + 1-Phosphatidyl-1D-Myo-Inositol 3,4-Bisphosphate → Orthophosphate + 1-Phosphatidyl-1D-Myo-Inositol 3-Phosphate  (cytosol)
   Genes: INPP4A or INPP4B

19. Phosphatidylinositol 3-Phosphate 5-Kinase (PI3P5K)
   Adenosine Triphosphate + 1-Phosphatidyl-1D-Myo-Inositol 3-Phosphate → Proton + Adenosine Diphosphate + 1-Phosphatidyl-1D-Myo-Inositol 3,5-Bisphosphate  (cytosol)
   Genes: (PIP5K1A) or (PIP5K1C) or (PIP5K1B)

20. 1-Phosphatidylinositol-4-Phosphate 5-Kinase (HMR_6595)
   Adenosine Triphosphate + 1-Phosphatidyl-1D-Myo-Inositol 3,5-Bisphosphate → Proton + Adenosine Diphosphate + 1-Phosphatidyl-1D-Myo-Inositol 3,4,5-Trisphosphate  (cytosol)
   Genes: PIP5K1B or PIP5K1A or PIP5KL1 or PIP5K1C

21. Phosphatidylinositol-4, 5-Bisphosphate 5-Phosphatase (PI45P5P)
   Water + Phosphatidylinositol 4,5-Bisphosphate → Orthophosphate + 1-Phosphatidyl-1D-Myo-Inositol 4-Phosphate  (cytosol)
   Genes: (SYNJ1) or (INPP5E) or (OCRL) or (SYNJ2) or (SYNJ1) or (OCRL) or (INPP5B)

22. Phosphatidylinositol 4-Phosphate Phospholipase C (PI4PLC)
   Water + 1-Phosphatidyl-1D-Myo-Inositol 4-Phosphate → Proton + Diglyceride + (1R,2R,3R,4R,5R,6S)-2,3,5,6-Tetrahydroxy-4-(Phosphonatooxy)Cyclohexyl Phosphate  (cytosol)
   Genes: (PLCB1) or (PLCE1) or (PLCH2) or (PLCD3) or (PLCZ1) or (PLCH1) or (PLCL1) or (PLCB3) or (PLCD1) or (PLCXD2) or (PLCB4) or (PLCB1) or (PLCG1) or (PLCG1) or (PLCG2) or (PLCB2) or (PLCB4) or (PLCD4)

Genes: INPP5D, SYNJ1, INPPL1, INPP5J, INPP5B, INPP5E, INPP5A, ITPKA, ITPKC, ITPKB, INPP1, ISYNA1, PTEN, PI4K2A, PI4KA, PIP5K1A, PIP5K1C, PIP5K1B, PI4KB, OCRL, SYNJ2, PLCB1, PLCE1, PLCH2, PLCD3, PLCZ1, PLCH1, PLCL1, PLCB3, PLCD1, PLCXD2, PLCB4, PLCG1, PLCG2, PLCB2, PLCD4, PIK3R1, PIK3CB, PIK3R5, PIK3CG, PIK3CA, PIK3CD, PIK3C2B, PIK3C2A, PIK3R2, PIK3C2G, PIK3R3, HCST, PIK3C3, IP6K3, IP6K2, IP6K1, IMPA1, IMPA2, PLCL2, MTMR7, PHPT1, MTMR1, MTMR2, MTMR8, TNS2, NT5DC3, FIG4, PLPPR5, NT5C, SGPP1, CTDSPL2, PTPRQ, MTMR6, DUSP11, PTPDC1, PLPP7, SGPP2, MTMR14, PMPCA, INPP5F, NT5M, PLPP6, SACM1L, MDP1, INPP4A, INPP4B, MINPP1, ITPK1, PIP5KL1, PPIP5K2, PPIP5K1